A KEGG organism pathway
Organism: Enterobacter sp. SES19 (Prokaryotes > Bacteria > Enterobacteria > Enterobacter)
Genes are placed on KEGG's reference pathway by orthology. The organism may not use every step.
Only part of this genome's gene assignments is listed here.

[Reactions]
- Methylphosphonate => alpha-D-Ribose 1-methylphosphonate 5-triphosphate. ATP + Methylphosphonate <=> alpha-D-Ribose 1-methylphosphonate 5-triphosphate + Adenine (R10185, EC 2.7.8.37). Catalysed by alpha-D-ribose 1-methylphosphonate 5-triphosphate synthase subunit PhnL: phnL (GXP72_01830); alpha-D-ribose 1-methylphosphonate 5-triphosphate synthase subunit PhnH: phnH (GXP72_01850); alpha-D-ribose 1-methylphosphonate 5-triphosphate synthase subunit PhnG: phnG (GXP72_01855).
- alpha-D-Ribose 1-methylphosphonate 5-triphosphate => alpha-D-Ribose 1-methylphosphonate 5-phosphate. alpha-D-Ribose 1-methylphosphonate 5-triphosphate + H2O <=> alpha-D-Ribose 1-methylphosphonate 5-phosphate + Diphosphate (R10186, EC 3.6.1.63). Catalysed by alpha-D-ribose 1-methylphosphonate 5-triphosphate diphosphatase: phnM (GXP72_01825).
- alpha-D-Ribose 1,2-cyclic phosphate 5-phosphate => D-Ribose 1,5-bisphosphate. alpha-D-Ribose 1,2-cyclic phosphate 5-phosphate + H2O <=> D-Ribose 1,5-bisphosphate (R10205, EC 3.1.4.55). Catalysed by phosphoribosyl 1,2-cyclic phosphate phosphodiesterase: phnP (GXP72_01810).
- 2-Aminoethylphosphonate => 2-Acetamidoethylphosphonate. Acetyl-CoA + 2-Aminoethylphosphonate <=> 2-Acetamidoethylphosphonate + CoA (R11479, EC 2.3.1.280). Catalysed by (aminoalkyl)phosphonate N-acetyltransferase / [protein]-L-lysine N-acetyltransferase: phnO (GXP72_01815).

Name of this pathway: Phosphonate and phosphinate metabolism - Enterobacter sp. SES19
KEGG pathway ente00440
Class: Metabolism > Metabolism of other amino acids
